AGORA2 Streptococcus agalactiae GB00929: NAD metabolism
Organism: Streptococcus agalactiae GB00929
14 reactions and 17 genes.

1. NAD Kinase (NADK), EC 2.7.1.23
   ATP + NAD+ → ADP + H+ + NADP+  (cytosol)
   Genes: SAG0362_RS119505

2. NAD kinase (dTTP) (NADK2), EC 2.7.1.23
   dTTP + NAD+ → dTDP + H+ + NADP+  (cytosol)
   Genes: SAG0362_RS119505

3. nicotinamide-nucleotide adenylyltransferase (NMNAT), EC 2.7.7.1, 2.7.7.18
   ATP + H+ + NMN → NAD+ + Diphosphate  (cytosol)
   Genes: SAG0362_RS120250

4. NMN phosphatase (NMNPH), EC 3.1.3.2
   ADP + H+ + NMN → ATP + N-Ribosylnicotinamide  (cytosol)
   Genes: SAG0362_RS116580

5. Purine-Nucleoside Phosphorylase (PNP), EC 2.4.2.-, 2.4.2.1
   phosphate + N-Ribosylnicotinamide ⇌ H+ + Nicotinamide + alpha-D-Ribose 1-phosphate  (cytosol)
   Genes: (SAG0362_RS117335 or SAG0362_RS117345) or SAG0362_RS117345 or (WP_001866071.1 or WP_000173383.1 or deoD)

6. nicotinamidase (NNAM), EC 3.5.1.19
   H2O + Nicotinamide → Nicotinate + Ammonium  (cytosol)
   Genes: SAG0362_RS120190

7. NAPRTase (NAPRT), EC 2.4.2.11
   H+ + Nicotinate + 5-Phospho-alpha-D-ribose 1-diphosphate → Nicotinate D-ribonucleotide + Diphosphate  (cytosol)
   Genes: QOR44_RS01680 or SAG0362_RS114110

8. Nicotinate-Nucleotide Adenylyltransferase (NNATr), EC 2.7.7.1, 2.7.7.18
   ATP + H+ + Nicotinate D-ribonucleotide → Deamino-NAD+ + Diphosphate  (cytosol)
   Genes: 1154953.3.518_4.peg

9. NAD synthase (nh3) (NADS1), EC 6.3.1.5, 6.3.5.1
   ATP + Deamino-NAD+ + Ammonium → AMP + H+ + NAD+ + Diphosphate  (cytosol)
   Genes: 1154953.3.1775.peg

10. NAD Synthase (Glutamine-Hydrolysing) (NADS2), EC 6.3.5.1
   ATP + Deamino-NAD+ + L-glutamine + H2O → AMP + L-glutamate + H+ + NAD+ + Diphosphate  (cytosol)
   Genes: WP_001042256.1

11. Nicotinate-nucleotide dimethylbenzimidazole phosphoribosyltransferase (NNDMBRT), EC 2.4.2.21
   5,6-Dimethylbenzimidazole + Nicotinate D-ribonucleotide → N1-(5-Phospho-alpha-D-ribosyl)-5,6-dimethylbenzimidazole + H+ + Nicotinate  (cytosol)

12. nucleotide phosphatase (NP1_r), EC 2.4.2.1
   H+ + Nicotinate + alpha-D-Ribose 1-phosphate ⇌ Nicotinate D-ribonucleoside + phosphate  (cytosol)
   Genes: (SAG0362_RS117335 or SAG0362_RS117345) or (deoD or WP_001866071.1 or WP_000173383.1)

13. Nicotinate D-Ribonucleotide Phosphohydrolase (NT5C), EC 3.1.3.-, 3.1.3.5
   H2O + Nicotinate D-ribonucleotide → Nicotinate D-ribonucleoside + phosphate  (cytosol)
   Genes: SAG0362_RS116275

14. NADH peroxidase (NPR)
   Hydrogen peroxide + H+ + NADH → 2 H2O + NAD+  (cytosol)
   Genes: (SAG0362_RS114015 or SAG0362_RS112180) or (SAG0362_RS112180 or SAG0362_RS114015)